Bacteroides sp. 1_1_6 (cgj-tang/MAMBO_MCMC_run): Pentose and glucuronate interconversions
Organism: Bacteroides sp.
3 reactions and 7 genes.
The model file names no subsystems; reactions are grouped by the subsystem or pathway that their identifiers have in BiGG, VMH, KEGG or MetaCyc, so a group may be only a fragment of its pathway.

1. L-ribulose-5-phosphate 3-epimerase, EC 5.1.3.22, 5.-.-.-
   L-Ribulose 5-phosphate <-> L-Xylulose 5-phosphate  (cytosol)
   Genes: 469586.3.peg.2479

2. Rhamnulokinase, EC 2.7.1.5
   ATP + L-xylulose <-> ADP + proton + L-Xylulose 1-phosphate  (cytosol)
   Genes: 0000000.0.peg.3561

3. UDPglucoseNAD+ oxidoreductase, EC 1.1.1.22
   Water + 2 Nicotinamide adenine dinucleotide + UDPglucose <-> 3 proton + 2 Nicotinamide adenine dinucleotide - reduced + UDP-D-glucuronate  (cytosol)
   Genes: 0000000.0.peg.1149 or 0000000.0.peg.1347 or 0000000.0.peg.5025 or 0000000.0.peg.636 or 0000000.0.peg.946